Arginine and proline metabolism in Enterococcus faecium UAA1433
Subsystem of AGORA2 Enterococcus faecium UAA1433, a genome-scale metabolic model of Enterococcus faecium UAA1433, version 2.01. It holds 12 reactions and 12 genes.

1. 5-deoxyadenosine nuclosidase (5DOAN)
   5-Deoxyadenosine + H2O => 5-deoxyribose + Adenine  (cytosol)

2. Arginine deiminase (ARGDA), EC 3.5.3.6
   L-arginine + H2O => L-citrulline + Ammonium  (cytosol)
   Genes: UA5_RS11845

3. Carbamate kinase (CBMKr), EC 2.7.2.2
   ATP + CO2 + Ammonium <=> ADP + Carbamoyl phosphate + 2 H+  (cytosol)
   Genes: UA5_RS11855

4. L-Erythro-4-Hydroxyglutamate:2-Oxoglutarate Aminotransferase (EHGLAT), EC 2.6.1.1
   2-Oxoglutarate + erythro-4-hydroxy-L-glutamate(1-) => 4-hydroxy-2-oxoglutarate(2-) + L-glutamate  (cytosol)
   Genes: UA5_RS03195 or UA5_RS09220 or UA5_RS02375

5. 2-dehydro-3-deoxy-phosphogluconate aldolase (DDPGA), EC 4.1.2.14
   4-hydroxy-2-oxoglutarate(2-) <=> glyoxylate + Pyruvate  (cytosol)
   Genes: UA5_RS01270 and UA5_RS01270

6. glutamate 5-kinase (GLU5K), EC 2.7.2.11
   ATP + L-glutamate => ADP + L-Glutamate 5-phosphate  (cytosol)
   Genes: 1158554.3.907.peg

7. Glutamate-5-semialdehyde dehydrogenase, reversible (G5SDr), EC 1.2.1.41
   L-Glutamate 5-phosphate + H+ + NADPH <=> L-Glutamate 5-semialdehyde + NADP+ + phosphate  (cytosol)
   Genes: 1158554.3.906.peg

8. ornithine transacetylase (ORNTAC), EC 2.3.1.35
   N(2)-acetyl-L-ornithine + L-glutamate <=> N-acetyl-L-glutamate(2-) + Ornithine  (cytosol)
   Genes: 1158554.3.2254_17.peg

9. ornithine cyclodeaminase (ORNCD), EC 4.3.1.12
   Ornithine => Ammonium + L-proline  (cytosol)
   Genes: 1158554.3.2275.peg

10. L-ProlineNADP+ 5-oxidoreductase (P5CRyr), EC 1.5.1.2
   NADP+ + L-proline <=> 1-Pyrroline-5-carboxylate + 2 H+ + NADPH  (cytosol)
   Genes: UA5_RS08470

11. L-ProlineNAD+ 5-Oxidoreductase (PRO1x), EC 1.5.1.2, 1.5.99.8
   NAD+ + L-proline => 1-Pyrroline-5-carboxylate + 2 H+ + NADH  (cytosol)
   Genes: UA5_RS08470

12. methylthioadenosine nucleosidase (MTAN), EC 3.2.2.16
   5-Methylthioadenosine + H2O => 5-Methylthio-D-ribose + Adenine  (cytosol)
   Genes: UA5_RS09160 and UA5_RS09160